One subsystem of AGORA2 Lactobacillus paracasei UCD174, a genome-scale metabolic model of Lactobacillus paracasei UCD174, version 2.01: 18 reactions and 3 genes.
Reactions are grouped by the subsystem they have in other AGORA2 strains.

1. Hydrolysis of L-alanyl-L-aspartate, EC 3.4.11.23
   L-alanyl-L-aspartate + Water <-> L-alanine + L-aspartate  (cytoplasm)
   Genes: LCAUCD174_RS09010 or LCAUCD174_RS06175 or LCAUCD174_RS12305

2. Hydrolysis of L-alanyl-L-glutamine, EC 3.4.11.23
   L-alanyl-L-glutamine + Water <-> L-alanine + L-glutamine  (cytoplasm)
   Genes: LCAUCD174_RS09010 or LCAUCD174_RS12305 or LCAUCD174_RS06175

3. Hydrolysis of L-alanyl-L-glutamate, EC 3.4.11.23
   L-alanyl-L-glutamate + Water <-> L-alanine + L-glutamate  (cytoplasm)
   Genes: LCAUCD174_RS09010 or LCAUCD174_RS06175 or LCAUCD174_RS12305

4. Hydrolysis of L-alanylglycine, EC 3.4.11.23
   L-alanylglycine + Water <-> L-alanine + Glycine  (cytoplasm)
   Genes: LCAUCD174_RS09010 or LCAUCD174_RS06175 or LCAUCD174_RS12305

5. Hydrolysis of L-alanyl-L-histidine, EC 3.4.11.23
   L-alanyl-L-histidine + Water <-> L-alanine + L-histidine  (cytoplasm)
   Genes: LCAUCD174_RS09010 or LCAUCD174_RS12305 or LCAUCD174_RS06175

6. Hydrolysis of L-alanyl-L-leucine, EC 3.4.11.23
   L-alanyl-L-leucine + Water <-> L-alanine + L-leucine  (cytoplasm)
   Genes: LCAUCD174_RS09010 or LCAUCD174_RS12305 or LCAUCD174_RS06175

7. Hydrolysis of L-alanyl-L-threonine, EC 3.4.11.23
   L-alanyl-L-threonine + Water <-> L-alanine + L-threonine  (cytoplasm)
   Genes: LCAUCD174_RS09010 or LCAUCD174_RS06175 or LCAUCD174_RS12305

8. Hydrolysis of L-methionyl-L-alanine, EC 3.4.11.23
   Water + L-methionyl-L-alanine <-> L-alanine + L-methionine  (cytoplasm)
   Genes: LCAUCD174_RS09010 or LCAUCD174_RS06175 or LCAUCD174_RS12305

9. Hydrolysis of Glycyl-L-methionine, EC 3.4.11.23
   Glycyl-L-methionine + Water <-> Glycine + L-methionine  (cytoplasm)
   Genes: LCAUCD174_RS09010 or LCAUCD174_RS06175 or LCAUCD174_RS12305

10. Hydrolysis of Glycyl-L-asparagine, EC 3.4.11.23
   Glycyl-L-asparagine + Water <-> L-asparagine + Glycine  (cytoplasm)
   Genes: LCAUCD174_RS09010 or LCAUCD174_RS12305 or LCAUCD174_RS06175

11. Hydrolysis of Glycyl-L-aspartate, EC 3.4.11.23
   Glycyl-L-aspartate + Water <-> L-aspartate + Glycine  (cytoplasm)
   Genes: LCAUCD174_RS09010 or LCAUCD174_RS06175 or LCAUCD174_RS12305

12. Hydrolysis of Glycyl-L-glutamine, EC 3.4.11.23
   Glycyl-L-glutamine + Water <-> L-glutamine + Glycine  (cytoplasm)
   Genes: LCAUCD174_RS09010 or LCAUCD174_RS12305 or LCAUCD174_RS06175

13. Hydrolysis of Glycyl-L-glutamate, EC 3.4.11.23
   Glycyl-L-glutamate + Water <-> L-glutamate + Glycine  (cytoplasm)
   Genes: LCAUCD174_RS09010 or LCAUCD174_RS06175 or LCAUCD174_RS12305

14. Hydrolysis of Glycylleucine, EC 3.4.11.2
   Glycylleucine + Water <-> Glycine + L-leucine  (cytoplasm)
   Genes: LCAUCD174_RS09010 or LCAUCD174_RS12305 or LCAUCD174_RS06175

15. Hydrolysis of Glycylphenylalanine, EC 3.4.11.2
   Glycylphenylalanine + Water <-> Glycine + L-phenylalanine  (cytoplasm)
   Genes: LCAUCD174_RS09010 or LCAUCD174_RS06175 or LCAUCD174_RS12305

16. Hydrolysis of Prolylglycine, EC 3.4.13.18
   Glycylproline + Water <-> Glycine + L-proline  (cytoplasm)
   Genes: LCAUCD174_RS09010 or LCAUCD174_RS12305 or LCAUCD174_RS06175

17. Hydrolysis of Glycyl-L-tyrosine, EC 3.4.11.23
   Glycyl-L-tyrosine + Water <-> Glycine + L-tyrosine  (cytoplasm)
   Genes: LCAUCD174_RS09010 or LCAUCD174_RS06175 or LCAUCD174_RS12305

18. Gly-Cys aminopeptidase
   Gly-Cys + Water -> L-cysteine + Glycine  (cytoplasm)
   Genes: LCAUCD174_RS09010 or LCAUCD174_RS06175 or LCAUCD174_RS12305

Subsystem: Peptide metabolism